Fatty acid biosynthesis in Homo sapiens
Subsystem of Generic genome-scale metabolic model of Homo sapiens (QuantitativeBiology/ai-hackathon-humangem), a genome-scale metabolic model of Homo sapiens. It holds 75 reactions and 26 genes.

reaction | equation | compartment | EC | gene rule | PMID
fatty acyl-CoA desaturase (N-C18:2CoA -> N-C18:3CoA) | H+ + linolenoyl-CoA + NADH + O2 → (6Z,9Z,12Z,15Z)-octadecatetraenoyl-CoA + 2 H2O + NAD+ | cytosol | 1.14.19.1 | FADS2 | -
fatty-acyl-CoA elongation (N-C20:4CoA) | (6Z,9Z,12Z,15Z)-octadecatetraenoyl-CoA + 5 H+ + malonyl-CoA + 4 NADPH + O2 → (8Z,11Z,14Z,17Z)-eicosatetraenoyl-CoA + CO2 + CoA + 3 H2O + 4 NADP+ | cytosol | 2.3.1.86 | ELOVL5 or ELOVL4 or ELOVL6 or ELOVL2 | 11138005, 15189125
fatty acyl-CoA desaturase (N-C20:4CoA -> N-C20:5CoA) | (8Z,11Z,14Z,17Z)-eicosatetraenoyl-CoA + H+ + NADH + O2 → (5Z,8Z,11Z,14Z,17Z)-eicosapentaenoyl-CoA + 2 H2O + NAD+ | cytosol | 1.14.19.1 | FADS1 | -
fatty-acyl-CoA elongation (N-C20:5CoA) | (5Z,8Z,11Z,14Z,17Z)-eicosapentaenoyl-CoA + 5 H+ + malonyl-CoA + 4 NADPH + O2 → (7Z,10Z,13Z,16Z,19Z)-docosapentaenoyl-CoA + CO2 + CoA + 3 H2O + 4 NADP+ | cytosol | 2.3.1.86 | ELOVL5 or ELOVL4 or ELOVL6 or ELOVL2 | 11138005, 15189125
fatty acyl-CoA desaturase (N-C18:2CoA -> N-C18:3CoA) | H+ + linoleoyl-CoA + NADH + O2 → gamma-linolenoyl-CoA + 2 H2O + NAD+ | cytosol | 1.14.19.3 | FADS2 or FADS1 | -
fatty-acyl-CoA elongation (N-C18:3CoA) | gamma-linolenoyl-CoA + 5 H+ + malonyl-CoA + 4 NADPH + O2 → CO2 + CoA + dihomo-gamma-linolenoyl-CoA + 3 H2O + 4 NADP+ | cytosol | 2.3.1.86 | ELOVL5 or ELOVL4 or ELOVL6 or ELOVL2 | 11138005, 15189125
fatty acyl-CoA desaturase (N-C20:3CoA -> N-C20:4CoA) | dihomo-gamma-linolenoyl-CoA + H+ + NADH + O2 → arachidonoyl-CoA + 2 H2O + NAD+ | cytosol | 1.14.19.1 | FADS1 | -
fatty-acyl-CoA elongation (N-C20:4CoA) | arachidonoyl-CoA + 5 H+ + malonyl-CoA + 4 NADPH + O2 → (7Z,10Z,13Z,16Z)-docosatetraenoyl-CoA + CO2 + CoA + 3 H2O + 4 NADP+ | cytosol | 2.3.1.86 | ELOVL5 or ELOVL4 or ELOVL6 or ELOVL2 | 11138005, 15189125
fatty acyl-CoA desaturase (N-C22:4CoA -> N-C22:5CoA) | (7Z,10Z,13Z,16Z)-docosatetraenoyl-CoA + H+ + NADH + O2 → (4Z,7Z,10Z,13Z,16Z)-docosapentaenoyl-CoA + 2 H2O + NAD+ | peroxisome | 1.14.19.1 | - | -
fatty acyl-CoA desaturase (N-C22:5CoA -> N-C22:6CoA) | (7Z,10Z,13Z,16Z,19Z)-docosapentaenoyl-CoA + H+ + NADH + O2 → (4Z,7Z,10Z,13Z,16Z,19Z)-docosahexaenoyl-CoA + 2 H2O + NAD+ | peroxisome | 1.14.19.1 | - | -
palmitoyl-CoA hydrolase | H2O + palmitoyl-CoA → CoA + H+ + palmitate | peroxisome | 3.1.2.2, 3.1.2.22 | ACOT7 or ACOT2 or PPT1 or BAAT or ACOT4 or ACOT1 or ACOT6 or PPT2 or EGFL8 | 10092594, 6151837
fatty acyl-CoA synthase (N-C8:0CoA), lumped reaction | acetyl-CoA + 9 H+ + 3 malonyl-CoA + 6 NADPH → 3 CO2 + 3 CoA + 3 H2O + 6 NADP+ + octanoyl-CoA | cytosol | 2.3.1.86 | FASN | 11756679, 15507492, 2669958
fatty acyl-CoA synthase (N-C10:0CoA) | 3 H+ + malonyl-CoA + 2 NADPH + octanoyl-CoA → CO2 + CoA + decanoyl-CoA + H2O + 2 NADP+ | cytosol | 2.3.1.86 | - | 11756679, 15507492, 2669958
fatty-acyl-CoA synthase (N-C12:0CoA) | decanoyl-CoA + 3 H+ + malonyl-CoA + 2 NADPH → CO2 + CoA + H2O + lauroyl-CoA + 2 NADP+ | cytosol | 2.3.1.86 | - | 11756679, 15507492
fatty-acyl-CoA synthase (N-C14:0CoA) | 3 H+ + lauroyl-CoA + malonyl-CoA + 2 NADPH → CO2 + CoA + H2O + myristoyl-CoA + 2 NADP+ | cytosol | 2.3.1.86 | - | 11756679, 15507492, 2669958
fatty-acyl-CoA synthase (N-C16:0CoA) | 3 H+ + malonyl-CoA + myristoyl-CoA + 2 NADPH → CO2 + CoA + H2O + 2 NADP+ + palmitoyl-CoA | cytosol | 2.3.1.86 | - | 11756679, 15507492, 2669958
palmitoyl-CoA desaturase (N-C16:0CoA -> N-C16:1CoA) | H+ + NADH + O2 + palmitoyl-CoA → 2 H2O + NAD+ + palmitoleoyl-CoA | cytosol | 1.14.19.1 | SCD | 14967823
acetyl-CoA C-acyltransferase (malonyl-CoA) | H+ + malonyl-CoA + palmitoleoyl-CoA → CO2 + CoA + 3-oxo-cis-9-octadecenoyl-CoA | cytosol | 2.3.1.16 | ELOVL5 or ELOVL4 or ELOVL6 or ELOVL2 | 10970790
acetyl-CoA C-acyltransferase (3-oxo-cis-9-octadecenoyl-CoA) | H+ + NADPH + 3-oxo-cis-9-octadecenoyl-CoA ⇌ NADP+ + 3(S)-hydroxy-cis-9-octadecenoyl-CoA | cytosol | 2.3.1.16 | - | 10970790
enoyl-CoA hydratase (3(S)-hydroxy-cis-9-octadecenoyl-CoA) | 3(S)-hydroxy-cis-9-octadecenoyl-CoA ⇌ H2O + trans,cis-2,9-octadecadienoyl-CoA | cytosol | 4.2.1.17 | - | 10970790, 11567032, 2114179
alpha-methylacyl-CoA racemase (trans,cis-2,9-octadecadienoyl-CoA) | H+ + NADPH + trans,cis-2,9-octadecadienoyl-CoA ⇌ NADP+ + oleoyl-CoA | cytosol | 5.1.99.4 | - | 10970790
fatty acyl-CoA desaturase (N-C18:1CoA -> N-C18:2CoA) | H+ + NADH + O2 + oleoyl-CoA → (6Z,9Z)-octadecadienoyl-CoA + 2 H2O + NAD+ | cytosol | 1.14.19.3 | FADS2 | -
fatty-acyl-CoA synthase (N-C18:0CoA) | 3 H+ + malonyl-CoA + 2 NADPH + palmitoyl-CoA → CO2 + CoA + H2O + 2 NADP+ + stearoyl-CoA | cytosol | 2.3.1.86 | - | 11756679, 15507492, 2669958
stearoyl-CoA desaturase (N-C18:0CoA -> N-C18:1CoA) | H+ + NADH + O2 + stearoyl-CoA → 2 H2O + NAD+ + oleoyl-CoA | cytosol | 1.14.19.1 | SCD | 14967823
stearoyl-CoA desaturase (N-C18:0CoA -> N-C18:1CoA) | H+ + NADH + O2 + stearoyl-CoA → 2 H2O + NAD+ + 11-octadecenoyl-CoA | cytosol | 1.14.19.1 | SCD | 14967823
fatty acyl-CoA desaturase (N-C18:1CoA -> N-C18:2CoA) | H+ + NADH + O2 + 11-octadecenoyl-CoA → (6Z,9Z)-octadecadienoyl-CoA + 2 H2O + NAD+ | cytosol | 1.14.19.1 | FADS2 | -
stearoyl-CoA desaturase (N-C18:0CoA -> N-C18:1CoA) | H+ + NADH + O2 + stearoyl-CoA → (2E)-octadecenoyl-CoA + 2 H2O + NAD+ | cytosol | 1.14.19.1 | SCD | 14967823
fatty acyl-CoA desaturase (N-C18:1CoA -> N-C18:2CoA) | (2E)-octadecenoyl-CoA + H+ + NADH + O2 → (6Z,9Z)-octadecadienoyl-CoA + 2 H2O + NAD+ | cytosol | 1.14.19.3 | FADS2 | -
Desaturation of Myristic Acid to 9-Tetradecenoic Acid | H+ + myristoyl-CoA + NADH + O2 → 2 H2O + NAD+ + tetradecenoyl-CoA (N-C14:1) | cytosol | 1.14.19.1 | FADS2 | -
B-Ketoacyl Synthetase (Palmitate, N-C16:0) | acetyl-CoA + 20 H+ + 7 malonyl-CoA + 14 NADPH → 7 CO2 + 8 CoA + 6 H2O + 14 NADP+ + palmitate | cytosol | 2.3.1.85 | - | 11756679, 15507492, 2669958
Fas180 | 3 H+ + malonyl-CoA + 2 NADPH + palmitate → CO2 + CoA + H2O + 2 NADP+ + stearate | cytosol | 2.7.1.91 | - | 22041191
dodecanoyl-[acyl-carrier-protein] hydrolase | dodecanoyl-[ACP] + H2O → [ACP] + H+ + lauric acid | cytosol | 3.1.2.14, 3.1.2.21 | OLAH or FASN | -
acetyl-CoA:[acyl-carrier-protein] S-acetyltransferase | [ACP] + acetyl-CoA → acetyl-[ACP] + CoA | cytosol | 2.3.1.85 | FASN | 11750882, 4452359, 6137188, 7567999, 7834997, 8962082
Malonyl-CoA:[acyl-carrier-protein] S-malonyltransferase | [ACP] + malonyl-CoA → CoA + malonyl-[ACP] | cytosol | 2.3.1.85, 2.3.1.39 | MCAT or FASN | 11750882, 12882974, 4452359, 6137188, 7567999, 7834997, 8962082
3-Oxoacyl-Acp Synthase, Mitochondrial Polyunsaturated Fatty Acid Biosynthesis | H+ + hexadecanoyl-[ACP] + malonyl-[ACP] → [ACP] + CO2 + 3-Oxostearoyl-ACP | cytosol | 2.3.1.85 | OXSM | 11750882, 4452359, 6137188, 7567999, 7834997, 8962082
Fatty Acid Synthase Polyunsaturated Fatty Acid Biosynthesis | H+ + NADPH + 3-Oxostearoyl-ACP → NADP+ + 3-Hydroxystearoyl-ACP | cytosol | 2.3.1.85 | FASN | 11750882, 4452359, 6137188, 7567999, 7834997, 8962082
Fatty Acid Synthase Polyunsaturated Fatty Acid Biosynthesis | 3-Hydroxystearoyl-ACP → H2O + (2E)-Octadecenoyl-ACP | cytosol | 2.3.1.85 | FASN | 7567999
Fatty Acid Synthase Polyunsaturated Fatty Acid Biosynthesis | H+ + NADPH + (2E)-Octadecenoyl-ACP → NADP+ + Stearoyl-ACP | cytosol | 2.3.1.85 | FASN | 7567999
Oleoyl-Acp Hydrolase | H2O + Stearoyl-ACP → [ACP] + H+ + stearate | cytosol | 2.3.1.85 | OLAH | 7567999
tetradecanoyl-[acyl-carrier protein] hydrolase | H2O + tetradecanoyl-[ACP] → [ACP] + H+ + myristic acid | cytosol | 3.1.2.14, 2.3.1.85 | OLAH or FASN | -
hexadecanoyl-[acyl-carrier protein] hydrolase | H2O + hexadecanoyl-[ACP] → [ACP] + H+ + palmitate | cytosol | 3.1.2.14, 2.3.1.85 | OLAH or FASN | 7567999
oleoyl-[acyl-carrier-protein] hydrolase (tridecanoyl-[ACP]) | H2O + tridecanoyl-[ACP] → [ACP] + H+ + tridecylic acid | cytosol | 3.1.2.14, 2.3.1.85 | OLAH or FASN | -
oleoyl-[acyl-carrier-protein] hydrolase (pentadecanoyl-[ACP]) | H2O + pentadecanoyl-[ACP] → [ACP] + H+ + pentadecylic acid | cytosol | 3.1.2.14, 2.3.1.85 | OLAH or FASN | -
oleoyl-[acyl-carrier-protein] hydrolase (heptadecanoyl-[ACP]) | H2O + heptadecanoyl-[ACP] → [ACP] + H+ + margaric acid | cytosol | 3.1.2.14, 2.3.1.85 | OLAH or FASN | -
palmitoyl-CoA hydrolase | H2O + stearoyl-CoA ⇌ CoA + H+ + stearate | mitochondria | 3.1.2.2 | ACOT7 or ACOT2 or THEM5 | 10092594, 10578051, 16103133, 16940157, 9153233
palmitoyl-CoA hydrolase | H2O + stearoyl-CoA ⇌ CoA + H+ + stearate | peroxisome | 3.1.2.2 | ACOT8 or BAAT or ACOT4 | 10092594, 10578051, 16103133, 16940157, 9153233
lysyl oxidase like (eicosanoyl-CoA) | eicosanoyl-CoA + H+ + malonyl-CoA → 3-oxodocosanoyl-CoA + CO2 + CoA | extracellular | 1.4.3.13 | LOXL2 | 10479480
(2E)-docosenoyl-CoA reduction | (2E)-docosenoyl-CoA + H+ + NADPH ⇌ docosanoyl-CoA + NADP+ | nucleus | - | - | 10479480
HIRA interacting protein (docosanoyl-CoA) | docosanoyl-CoA + H+ + malonyl-CoA → 3-oxotetracosanoyl-CoA + CO2 + CoA | nucleus | - | HIRIP3 | 10479480
palmitoyl-CoA hydrolase | eicosanoyl-CoA + H2O ⇌ CoA + eicosanoate + H+ | mitochondria | 3.1.2.2 | ACOT7 or ACOT2 | 10092594, 10578051, 16103133, 16940157, 9153233
palmitoyl-CoA hydrolase | eicosanoyl-CoA + H2O ⇌ CoA + eicosanoate + H+ | peroxisome | 3.1.2.2 | ACOT8 or BAAT or ACOT4 | 10092594, 10578051, 16103133, 16940157, 9153233
palmitoyl-CoA hydrolase | docosanoyl-CoA + H2O ⇌ behenic acid + CoA + H+ | mitochondria | 3.1.2.2 | ACOT7 or ACOT2 | 10092594, 10578051, 16103133, 16940157, 9153233
palmitoyl-CoA hydrolase | docosanoyl-CoA + H2O ⇌ behenic acid + CoA + H+ | peroxisome | 3.1.2.2 | ACOT8 or BAAT or ACOT4 | 10092594, 10578051, 16103133, 16940157, 9153233
palmitoyl-CoA hydrolase | H2O + tetracosanoyl-CoA ⇌ CoA + H+ + lignocerate | mitochondria | 3.1.2.2 | ACOT7 or ACOT2 | 10092594, 10578051, 16103133, 16940157, 9153233
palmitoyl-CoA hydrolase | H2O + tetracosanoyl-CoA ⇌ CoA + H+ + lignocerate | peroxisome | 3.1.2.2 | ACOT8 or BAAT or ACOT4 | 10092594, 10578051, 16103133, 16940157, 9153233
very-long-chain 3-oxoacyl-CoA synthase (malonyl-CoA) | H+ + malonyl-CoA + palmitoyl-CoA → 3-oxooctadecanoyl-CoA + CO2 + CoA | endoplasmic reticulum | 2.3.1.199 | ELOVL5 or ELOVL1 or ELOVL6 or ELOVL2 | 10479480
ELOVL fatty acid elongase (3-oxooctadecanoyl-CoA) | 3-oxooctadecanoyl-CoA + H+ + NADPH ⇌ 3-hydroxyoctadecanoyl-CoA + NADP+ | endoplasmic reticulum | 2.7.4.9 | ELOVL1 | 10479480
HIRA interacting protein (3-hydroxyoctadecanoyl-CoA) | 3-hydroxyoctadecanoyl-CoA ⇌ (2E)-octadecenoyl-CoA + H2O | nucleus | 2.7.4.9 | HIRIP3 | 10479480
anaphase promoting complex ((2E)-octadecenoyl-CoA) | (2E)-octadecenoyl-CoA + H+ + NADPH ⇌ NADP+ + stearoyl-CoA | nucleus | 2.7.4.6 | ANAPC11 | 10479480
acetyl-CoA C-acyltransferase (malonyl-CoA) | H+ + malonyl-CoA + palmitoleoyl-CoA → CO2 + CoA + 3-oxo-cis-9-octadecenoyl-CoA | endoplasmic reticulum | 2.3.1.16 | ELOVL5 or ELOVL1 or ELOVL6 or ELOVL2 | 10970790
ELOVL fatty acid elongase (3-oxo-cis-9-octadecenoyl-CoA) | H+ + NADPH + 3-oxo-cis-9-octadecenoyl-CoA ⇌ NADP+ + 3(S)-hydroxy-cis-9-octadecenoyl-CoA | endoplasmic reticulum | 4.2.1.17 | ELOVL1 | 10970790
ELOVL fatty acid elongase (3(S)-hydroxy-cis-9-octadecenoyl-CoA) | 3(S)-hydroxy-cis-9-octadecenoyl-CoA ⇌ H2O + trans,cis-2,9-octadecadienoyl-CoA | endoplasmic reticulum | 4.2.1.17 | ELOVL1 | 10970790, 11567032, 2114179
ELOVL fatty acid elongase (trans,cis-2,9-octadecadienoyl-CoA) | H+ + NADPH + trans,cis-2,9-octadecadienoyl-CoA ⇌ NADP+ + oleoyl-CoA | endoplasmic reticulum | 2.3.1.199 | ELOVL1 | 10970790
ELOVL fatty acid elongase (malonyl-CoA) | H+ + malonyl-CoA + oleoyl-CoA → 3-oxo-11-cis-eicosenoyl-CoA + CO2 + CoA | endoplasmic reticulum | 2.3.1.199 | ELOVL5 or ELOVL1 or ELOVL6 or ELOVL2 | 10970790
ELOVL fatty acid elongase (3-oxo-11-cis-eicosenoyl-CoA) | 3-oxo-11-cis-eicosenoyl-CoA + H+ + NADPH ⇌ 3(S)-hydroxy-11-cis-eicosenoyl-CoA + NADP+ | endoplasmic reticulum | 2.3.1.199 | ELOVL1 | 10970790
ELOVL fatty acid elongase (3(S)-hydroxy-11-cis-eicosenoyl-CoA) | 3(S)-hydroxy-11-cis-eicosenoyl-CoA ⇌ H2O + trans,cis-2,11-eicosadienoyl-CoA | endoplasmic reticulum | 2.3.1.199 | ELOVL1 | 10970790
ELOVL fatty acid elongase (trans,cis-2,11-eicosadienoyl-CoA) | H+ + NADPH + trans,cis-2,11-eicosadienoyl-CoA ⇌ (11Z)-eicosenoyl-CoA + NADP+ | endoplasmic reticulum | 2.3.1.199 | ELOVL1 | 10970790
ELOVL fatty acid elongase ((11Z)-eicosenoyl-CoA) | (11Z)-eicosenoyl-CoA + H+ + malonyl-CoA → 3-oxo-13cis-docosenoyl-CoA + CO2 + CoA | endoplasmic reticulum | 2.3.1.199 | ELOVL5 or ELOVL1 or ELOVL6 or ELOVL2 | 10970790
ELOVL fatty acid elongase (3-oxo-13cis-docosenoyl-CoA) | 3-oxo-13cis-docosenoyl-CoA + H+ + NADPH ⇌ 3(S)-hydroxy-13-cis-docosenoyl-CoA + NADP+ | endoplasmic reticulum | 2.3.1.199 | ELOVL1 | 10970790
ELOVL fatty acid elongase (3(S)-hydroxy-13-cis-docosenoyl-CoA) | 3(S)-hydroxy-13-cis-docosenoyl-CoA ⇌ H2O + trans,cis-2,13-docosadienoyl-CoA | endoplasmic reticulum | 2.3.1.199 | ELOVL1 | 10970790
ELOVL fatty acid elongase (trans,cis-2,13-docosadienoyl-CoA) | H+ + NADPH + trans,cis-2,13-docosadienoyl-CoA ⇌ (13Z)-docosenoyl-CoA + NADP+ | endoplasmic reticulum | 2.3.1.199 | ELOVL1 | 10970790
ELOVL fatty acid elongase ((13Z)-docosenoyl-CoA) | (13Z)-docosenoyl-CoA + H+ + malonyl-CoA → 3-oxo-cis-15-tetracosaenoyl-CoA + CO2 + CoA | endoplasmic reticulum | 2.3.1.199 | ELOVL5 or ELOVL1 or ELOVL6 or ELOVL2 | 10970790
ELOVL fatty acid elongase (3-oxo-cis-15-tetracosaenoyl-CoA) | 3-oxo-cis-15-tetracosaenoyl-CoA + H+ + NADPH ⇌ 3(S)-hydroxy-cis-15-tetracosaenoyl-CoA + NADP+ | endoplasmic reticulum | 1.1.1.35 | ELOVL1 | 10970790
ELOVL fatty acid elongase (3(S)-hydroxy-cis-15-tetracosaenoyl-CoA) | 3(S)-hydroxy-cis-15-tetracosaenoyl-CoA ⇌ H2O + trans,cis-2,15-tetracosadienoyl-CoA | endoplasmic reticulum | 1.1.1.35 | ELOVL1 | 10970790
ELOVL fatty acid elongase (trans,cis-2,15-tetracosadienoyl-CoA) | H+ + NADPH + trans,cis-2,15-tetracosadienoyl-CoA ⇌ (15Z)-tetracosenoyl-CoA + NADP+ | endoplasmic reticulum | 2.3.1.199 | ELOVL1 | 10970790